One subsystem of AGORA2 Mycobacterium abscessus 5S 0817, a genome-scale metabolic model of Mycobacterium abscessus 5S 0817, version 2.01: 146 reactions and 110 genes.
Reactions are grouped by the subsystem they have in other AGORA2 strains.

1. Demand for ATP, Cytosolic
   ATP + H2O → ADP + H+ + phosphate  (cytoplasm)

2. DNA replication
   → DNA replication  (cytoplasm)
   Genes: (HJ75_RS14530 or HJ75_RS00220) and HJ75_RS07050 and unknown gene and HJ75_RS15565 and HJ75_RS19315 and (HJ75_RS05730 or HJ75_RS09485) and unknown gene and HJ75_RS00775 and HJ75_RS06975 and HJ75_RS21880 and HJ75_RS04790 and HJ75_RS25075 and HJ75_RS07035 and HJ75_RS05495 and unknown gene and HJ75_RS15080 and HJ75_RS07055 and HJ75_RS04800 and unknown genes and (HJ75_RS22615 or HJ75_RS07335 or HJ75_RS25395) and HJ75_RS22250 and HJ75_RS19320

3. Protein biosynthesis
   → Protein biosynthesis  (cytoplasm)
   Genes: HJ75_RS04400 and HJ75_RS15140 and HJ75_RS01210 and HJ75_RS12670 and HJ75_RS00965 and HJ75_RS19535 and HJ75_RS13085 and HJ75_RS22360 and HJ75_RS01050 and HJ75_RS12465 and (HJ75_RS05370 or HJ75_RS23295) and HJ75_RS12450 and HJ75_RS04530 and HJ75_RS24975 and HJ75_RS23335 and HJ75_RS04640 and HJ75_RS19485 and HJ75_RS12660 and HJ75_RS12270 and HJ75_RS07330 and HJ75_RS12530 and HJ75_RS12145 and HJ75_RS12490 and unknown gene and HJ75_RS19480 and HJ75_RS15095 and HJ75_RS24790 and (HJ75_RS08215 or HJ75_RS15100) and HJ75_RS12485 and (HJ75_RS12025 or HJ75_RS05385) and HJ75_RS12540 and HJ75_RS12765 and (HJ75_RS00765 or HJ75_RS18200) and (HJ75_RS05395 or HJ75_RS07340) and HJ75_RS12455 and HJ75_RS12140 and HJ75_RS12420 and unknown gene and HJ75_RS12550 and HJ75_RS00255 and HJ75_RS12415 and HJ75_RS15860 and HJ75_RS01085 and HJ75_RS12445 and HJ75_RS07215 and unknown gene and HJ75_RS12495 and HJ75_RS22365 and HJ75_RS22245 and HJ75_RS12440 and HJ75_RS22390 and unknown gene and HJ75_RS07345 and HJ75_RS19530 and HJ75_RS12065 and HJ75_RS12665 and HJ75_RS0125795 and (HJ75_RS05380 or HJ75_RS15390) and HJ75_RS07060 and HJ75_RS12680 and HJ75_RS12460 and HJ75_RS15290 and HJ75_RS19385 and HJ75_RS12425 and HJ75_RS12435 and HJ75_RS15665 and HJ75_RS12430 and HJ75_RS12555 and HJ75_RS12655 and HJ75_RS12535 and (HJ75_RS05390 or HJ75_RS12500) and HJ75_RS06220 and unknown gene and HJ75_RS16285 and HJ75_RS15650 and HJ75_RS12275 and HJ75_RS12545

4. RNA transcription
   → RNA transcription  (cytoplasm)
   Genes: HJ75_RS15510 and HJ75_RS12675 and HJ75_RS07165 and HJ75_RS16770 and HJ75_RS12185 and HJ75_RS12180 and unknown genes and HJ75_RS0125675 and HJ75_RS26985 and unknown gene and HJ75_RS16170 and unknown gene

Boundary reactions, cytoplasm, leaves the system: 4-Hydroxy-benzyl alcohol; 5-deoxyribose; S-Adenosyl-4-methylthio-2-oxobutanoate; Sodium; Biotin; 5-Deoxyadenosine; teichuronic acid (GlcA + GalNac, 45 repeating unit); [ThiS protein].

Boundary reactions, extracellular, both ways: 1,2-Diacyl-sn-glycerol (dioctadecanoyl, n-C18:0); 4-Aminobutanoate; 5-Aminosalicylic Acid (Mesalamine); L-cysteate(1-); Acetate; N-Acetyl-5-Aminosalicylic Acid; N-Acetylisoniazid; Adenosine; Adenosylcobalamin; D-alanine; L-alanine; L-alanyl-L-aspartate; L-alanyl-L-glutamine; L-alanyl-L-glutamate; L-alanylglycine; L-alanyl-L-histidine; L-alanyl-L-leucine; L-alanyl-L-threonine; Allantoin; L-arabinose; L-arginine; butanesulfonate; benzoate; Benzamide; calcium(2+); Cob(I)alamin; Cob(II)alamin; Cadmium; L-cysteinylglycine; Citrate; Chloride; Carbon dioxide; Co2+; cytosine; Cu2+; Cytidine; 2-deoxyadenosine; Deoxycytidine; Gemcitabine; 2,2-Difluorodeoxyuridine; Deoxyguanosine; 2,3-dihydroxicinnamic acid; 3-(2,3-Dihydroxyphenyl)propanoate; Deoxyinosine; Deoxyuridine; Ethanolamine; ethanesulfonate; Fe2+; Fe3+; glycolaldehyde; D-glucose; L-glutamine; Glycine; Glycyl-L-asparagine; Glycyl-L-aspartate; glycine betaine; Glycerol; Gly-Cys; Glycyl-L-glutamine; Glycyl-L-glutamate; Glycylleucine; Glycyl-L-methionine; Glycylphenylalanine; Glycylproline; Glycyl-L-tyrosine; Guanosine; proton; Water; hexanesulfonate; Hg2+; L-histidine; Hypoxanthine; L-isoleucine; Inosine; Isethionic acid; Isoniazid; potassium; L-leucine; L-lysine; Maltose; Maltohexaose; maltotriose; D-Mannose; D-Methionine; L-methionine; L-methionyl-L-alanine; L-methionine-R-sulfoxide; L-Methionine Sulfoxide; magnesium; Mn2+; 3-(n-Morpholino)Propanesulfonic Acid; Menaquinone 8; methanesulfonate; Sodium; Nicotinate; Ammonium; nickel; NMN; Nitrite; Nitrate; O2; Ornithine; oxalate(2-); Lead; L-phenylalanine; Protoheme; hydrogenphosphate; Pimelate; (R)-Pantothenate; Diphosphate; L-proline; R406; R788 (Fostamatinib); D-serine; L-serine; sulfate; Spermidine; Succinate; sulfoacetate; Taurine; Thiamin; Thymidine; L-tryptophan; thiosulfate(2-); L-tyrosine; uracil; Uridine; L-valine; Xanthine; Zinc.

Boundary reactions, cytoplasm, both ways: Produced biomass; Peptidoglycan polymer (n-1 subunits); Sulfur; Thiocarboxy-[ThiS protein].

Genes: HJ75_RS14530, HJ75_RS00220, HJ75_RS07050, HJ75_RS15565, HJ75_RS19315, HJ75_RS05730, HJ75_RS09485, HJ75_RS00775, HJ75_RS06975, HJ75_RS21880, HJ75_RS04790, HJ75_RS25075, HJ75_RS07035, HJ75_RS05495, HJ75_RS15080, HJ75_RS07055, HJ75_RS04800, HJ75_RS22615, HJ75_RS07335, HJ75_RS25395, HJ75_RS22250, HJ75_RS19320, HJ75_RS04400, HJ75_RS15140, HJ75_RS01210, HJ75_RS12670, HJ75_RS00965, HJ75_RS19535, HJ75_RS13085, HJ75_RS22360, HJ75_RS01050, HJ75_RS12465, HJ75_RS05370, HJ75_RS23295, HJ75_RS12450, HJ75_RS04530, HJ75_RS24975, HJ75_RS23335, HJ75_RS04640, HJ75_RS19485, HJ75_RS12660, HJ75_RS12270, HJ75_RS07330, HJ75_RS12530, HJ75_RS12145, HJ75_RS12490, HJ75_RS19480, HJ75_RS15095, HJ75_RS24790, HJ75_RS08215, HJ75_RS15100, HJ75_RS12485, HJ75_RS12025, HJ75_RS05385, HJ75_RS12540, HJ75_RS12765, HJ75_RS00765, HJ75_RS18200, HJ75_RS05395, HJ75_RS07340, HJ75_RS12455, HJ75_RS12140, HJ75_RS12420, HJ75_RS12550, HJ75_RS00255, HJ75_RS12415, HJ75_RS15860, HJ75_RS01085, HJ75_RS12445, HJ75_RS07215, HJ75_RS12495, HJ75_RS22365, HJ75_RS22245, HJ75_RS12440, HJ75_RS22390, HJ75_RS07345, HJ75_RS19530, HJ75_RS12065, HJ75_RS12665, HJ75_RS0125795, HJ75_RS05380, HJ75_RS15390, HJ75_RS07060, HJ75_RS12680, HJ75_RS12460, HJ75_RS15290, HJ75_RS19385, HJ75_RS12425, HJ75_RS12435, HJ75_RS15665, HJ75_RS12430, HJ75_RS12555, HJ75_RS12655, HJ75_RS12535, HJ75_RS05390, HJ75_RS12500, HJ75_RS06220, HJ75_RS16285, HJ75_RS15650, HJ75_RS12275, HJ75_RS12545, HJ75_RS15510, HJ75_RS12675, HJ75_RS07165, HJ75_RS16770, HJ75_RS12185, HJ75_RS12180, HJ75_RS0125675, HJ75_RS26985, HJ75_RS16170

Subsystem: Exchange/demand reaction